One subsystem of AGORA2 Escherichia coli DEC10E, a genome-scale metabolic model of Escherichia coli DEC10E, version 2.01: 15 reactions and 19 genes.

reaction | equation | compartment | EC | gene rule | PMID
Erythrose 4-phosphate dehydrogenase | D-Erythrose 4-phosphate + H2O + NAD+ <-> 4-Phospho-D-erythronate + 2 H+ + NADH | cytosol | 1.2.1.72 | 868184.3.1570.peg | -
Erythronate 4-phosphate (4per) dehydrogenase | 4-Phospho-D-erythronate + NAD+ <-> H+ + NADH + 2-Oxo-3-hydroxy-4-phosphobutanoate | cytosol | 1.1.1.290 | 868184.3.2709_3.peg | -
O-Phospho-4-hydroxy-L-threonine:2-oxoglutarate aminotransferase | L-glutamate + 2-Oxo-3-hydroxy-4-phosphobutanoate <-> 2-Oxoglutarate + O-Phospho-4-hydroxy-L-threonine | cytosol | 2.6.1.52 | 868184.3.1085.peg | -
4-Hydroxy-L-threonine synthase | H2O + O-Phospho-4-hydroxy-L-threonine -> 4-Hydroxy-L-threonine + phosphate | cytosol | 4.2.3.1 | WP_000781063.1 or BE83_RS23235 | -
NAD-dependent threonine 4-phosphate dehydrogenase | NAD+ + O-Phospho-4-hydroxy-L-threonine <-> 2-Amino-3-oxo-4-phosphonooxybutyrate + H+ + NADH | cytosol | 1.1.1.262 | 868184.3.73_6.peg | -
4-hydroxythreonine-4-phosphate dehydrogenase | 2-Amino-3-oxo-4-phosphonooxybutyrate + H+ -> 3-Amino-2-oxopropyl phosphate + CO2 | cytosol | 1.1.1.262 | BE83_RS23010 or WP_000241259.1 | -
pyridoxine 5-phosphate synthase | 3-Amino-2-oxopropyl phosphate + 1-deoxy-D-xylulose 5-phosphate -> 2 H2O + H+ + Pyridoxine 5-phosphate + phosphate | cytosol | 2.6.99.2 | 868184.3.2980.peg | -
Pyridoxine 5-Phosphate Oxidase | O2 + Pyridoxine 5-phosphate -> Hydrogen peroxide + Pyridoxal 5-phosphate | cytosol | 1.4.3.5 | 868184.3.1849.peg | -
Pyridoxal 5-Phosphate Phosphatase | H2O + Pyridoxal 5-phosphate -> phosphate + Pyridoxal | cytosol | 3.1.3.74 | 868184.3.880_16.peg | -
Pyridoxal Kinase | ATP + Pyridoxal -> ADP + H+ + Pyridoxal 5-phosphate | cytosol | 2.7.1.35 | 868184.3.1847_11.peg or 868184.3.2820_11.peg | -
pyridoxine 5-phosphate oxidase (anaerboic | NAD+ + Pyridoxine 5-phosphate -> H+ + NADH + Pyridoxal 5-phosphate | cytosol | 1.4.3.5 | - | -
4-(phosphonooxy)threonine:NAD oxidoreductase | NAD+ + O-Phospho-4-hydroxy-L-threonine <-> 3-Amino-2-oxopropyl phosphate + CO2 + NADH | cytosol | - | BE83_RS23010 or WP_000241259.1 | -
Pyridoxamine Kinase | ATP + Pyridoxamine -> ADP + H+ + Pyridoxamine 5-phosphate | cytosol | 2.7.1.35 | (BE83_RS10710 or BE83_RS15020 or WP_000789751.1) or (WP_000241660.1 or BE83_RS23240) | -
Pyridoxamine 5-Phosphate Oxidase | H2O + O2 + Pyridoxamine 5-phosphate -> Hydrogen peroxide + Ammonium + Pyridoxal 5-phosphate | cytosol | 1.4.3.5 | BE83_RS15010 | -
Pyridoxine Kinase | ATP + Pyridoxine -> ADP + H+ + Pyridoxine 5-phosphate | cytosol | 2.7.1.35 | (BE83_RS10710 or BE83_RS15020 or WP_000789751.1) or (WP_000241660.1 or BE83_RS23240) | -

Subsystem: Vitamin B6 metabolism